A KEGG organism pathway
Organism: Massilia sp. NR 4-1 (Prokaryotes > Bacteria > Betaproteobacteria > Massilia) (part 4 of 8)
Derived from the reference map by orthology, which does not show that the pathway is active here.

[Reaction sequence 57]
(3) D-Glucose 1-phosphate <=> UDP-glucose. UTP + D-Glucose 1-phosphate <=> Diphosphate + UDP-glucose (R00289, EC 2.7.7.9). Catalysed by UTP--glucose-1-phosphate uridylyltransferase: ACZ75_03470; UTP---glucose-1-phosphate uridylyltransferase: ACZ75_11665.

[Reaction sequence 58]
(1) Phosphatidate <=> CDP-diacylglycerol. CTP + Phosphatidate <=> Diphosphate + CDP-diacylglycerol (R01799, EC 2.7.7.41). Catalysed by phosphatidate cytidylyltransferase: ACZ75_03555.
(2) CDP-diacylglycerol <=> Phosphatidylserine. CDP-diacylglycerol + L-Serine <=> CMP + Phosphatidylserine (R01800, EC 2.7.8.8). Catalysed by CDP-diacylglycerol---serine O-phosphatidyltransferase: ACZ75_00455, ACZ75_20820.
(3) Phosphatidylserine <=> Phosphatidylethanolamine. Phosphatidylserine <=> Phosphatidylethanolamine + CO2 (R02055, EC 4.1.1.65). Catalysed by phosphatidylserine decarboxylase: ACZ75_08160.

[Reaction sequence 59]
(1) Carbamoyl phosphate + L-Ornithine <=> L-Citrulline. Carbamoyl phosphate + L-Ornithine <=> Orthophosphate + L-Citrulline (R01398, EC 2.1.3.3). Catalysed by ornithine carbamoyltransferase: ACZ75_11190.
(2) L-Citrulline + L-Aspartate <=> N-(L-Arginino)succinate. ATP + L-Citrulline + L-Aspartate <=> AMP + Diphosphate + N-(L-Arginino)succinate (R01954, EC 6.3.4.5). Catalysed by argininosuccinate synthase: ACZ75_11195.
(3) N-(L-Arginino)succinate <=> L-Arginine + Fumarate. N-(L-Arginino)succinate <=> Fumarate + L-Arginine (R01086, EC 4.3.2.1). Catalysed by argininosuccinate lyase: ACZ75_22730.

[Reaction sequence 60]
(1) GDP-mannose <=> GDP-4-dehydro-6-deoxy-D-mannose. Reaction R00888 (ACZ75_22245), as in step 4 of reaction sequence 37.
(2) GDP-4-dehydro-6-deoxy-D-mannose <=> GDP-6-deoxy-D-talose. GDP-6-deoxy-D-talose + NAD+ <=> GDP-4-dehydro-6-deoxy-D-mannose + NADH + H+ (R03396, EC 1.1.1.135). Catalysed by GDP-6-deoxy-D-talose 4-dehydrogenase: ACZ75_22250. Alternatively: GDP-6-deoxy-D-talose + NADP+ <=> GDP-4-dehydro-6-deoxy-D-mannose + NADPH + H+ (R03398, EC 1.1.1.135). Catalysed by GDP-6-deoxy-D-talose 4-dehydrogenase: ACZ75_22250.

[Reaction sequence 61]
(1) L-Serine <=> O-Acetyl-L-serine. L-Serine + Acetyl-CoA <=> O-Acetyl-L-serine + CoA (R00586, EC 2.3.1.30). Catalysed by serine O-acetyltransferase: ACZ75_02705, ACZ75_09020.
(2) O-Acetyl-L-serine + Hydrogen sulfide <=> L-Cysteine. O-Acetyl-L-serine + Hydrogen sulfide <=> L-Cysteine + Acetate (R00897, EC 2.5.1.47). Catalysed by cysteine synthase: ACZ75_22170.

[Reaction sequence 62]
(1) L-Glutamate <=> gamma-L-Glutamyl-L-cysteine. ATP + L-Glutamate + L-Cysteine <=> ADP + Orthophosphate + gamma-L-Glutamyl-L-cysteine (R00894, EC 6.3.2.2). Catalysed by glutamate---cysteine ligase: ACZ75_15095, ACZ75_18570; glutamate---cysteine ligase / carboxylate-amine ligase: ACZ75_02600.
(2) gamma-L-Glutamyl-L-cysteine <=> Glutathione. ATP + gamma-L-Glutamyl-L-cysteine + Glycine <=> ADP + Orthophosphate + Glutathione (R00497, EC 6.3.2.3). Catalysed by glutathione synthase: ACZ75_15090.

[Reaction sequence 63]
(1) Acetyl-CoA <=> Acetyl phosphate. Acetyl-CoA + Orthophosphate <=> CoA + Acetyl phosphate (R00230, EC 2.3.1.8). Catalysed by phosphate acetyltransferase: ACZ75_13035.
(2) Acetyl phosphate <=> Acetate. ATP + Acetate <=> ADP + Acetyl phosphate (R00315, EC 2.7.2.1). Catalysed by acetate kinase: ACZ75_13030.

[Reaction sequence 64]
(1) L-Proline <=> (S)-1-Pyrroline-5-carboxylate. L-Proline + Quinone <=> (S)-1-Pyrroline-5-carboxylate + Hydroquinone (R01253, EC 1.5.5.2). Catalysed by proline dehydrogenase: ACZ75_12520; RHH-type transcriptional regulator, proline utilization regulon repressor / proline dehydrogenase / delta 1-pyrroline-5-carboxylate dehydrogenase: putA (ACZ75_19010).
(2) (S)-1-Pyrroline-5-carboxylate <=> L-Glutamate 5-semialdehyde. L-Glutamate 5-semialdehyde <=> (S)-1-Pyrroline-5-carboxylate + H2O (R03314). Non-enzymatic.
(3) L-Glutamate 5-semialdehyde <=> L-Glutamate. L-Glutamate 5-semialdehyde + NADP+ + H2O <=> L-Glutamate + NADPH + H+ (R13148, EC 1.2.1.88). Catalysed by RHH-type transcriptional regulator, proline utilization regulon repressor / proline dehydrogenase / delta 1-pyrroline-5-carboxylate dehydrogenase: putA.

[Reaction sequence 65 (genes listed for only part of it)]
(1) Palmitoyl-CoA <=> trans-Hexadec-2-enoyl-CoA. Palmitoyl-CoA + FAD <=> trans-Hexadec-2-enoyl-CoA + FADH2 (R01279, EC 1.3.8.7). Catalysed by acyl-CoA dehydrogenase: ACZ75_07665, ACZ75_11795.
(2) trans-Hexadec-2-enoyl-CoA <=> (S)-3-Hydroxyhexadecanoyl-CoA. Reaction R04738. No gene is listed for this step.
(3) (S)-3-Hydroxyhexadecanoyl-CoA <=> 3-Oxopalmitoyl-CoA. (S)-3-Hydroxyhexadecanoyl-CoA + NAD+ <=> 3-Oxopalmitoyl-CoA + NADH + H+ (R04737, EC 1.1.1.35). Catalysed by 3-hydroxyacyl-CoA dehydrogenase: ACZ75_05995, ACZ75_16110.
(4) 3-Oxopalmitoyl-CoA <=> Tetradecanoyl-CoA + Acetyl-CoA. Tetradecanoyl-CoA + Acetyl-CoA <=> CoA + 3-Oxopalmitoyl-CoA (R03991, EC 2.3.1.16). Catalysed by acetyl-CoA acyltransferase: ACZ75_16100.
(5) Tetradecanoyl-CoA <=> trans-Tetradec-2-enoyl-CoA. Tetradecanoyl-CoA + FAD <=> trans-Tetradec-2-enoyl-CoA + FADH2 (R03990, EC 1.3.8.7). Catalysed by acyl-CoA dehydrogenase: ACZ75_07665, ACZ75_11795.
(6) trans-Tetradec-2-enoyl-CoA <=> (S)-3-Hydroxytetradecanoyl-CoA. Reaction R04740. No gene is listed for this step.
(7) (S)-3-Hydroxytetradecanoyl-CoA <=> 3-Oxotetradecanoyl-CoA. (S)-3-Hydroxytetradecanoyl-CoA + NAD+ <=> 3-Oxotetradecanoyl-CoA + NADH (R04739, EC 1.1.1.35). Catalysed by 3-hydroxyacyl-CoA dehydrogenase: ACZ75_05995, ACZ75_16110.
(8) 3-Oxotetradecanoyl-CoA <=> Lauroyl-CoA + Acetyl-CoA. Lauroyl-CoA + Acetyl-CoA <=> CoA + 3-Oxotetradecanoyl-CoA (R03858, EC 2.3.1.16). Catalysed by acetyl-CoA acyltransferase: ACZ75_16100.
(9) Lauroyl-CoA <=> 2-trans-Dodecenoyl-CoA. Lauroyl-CoA + FAD <=> 2-trans-Dodecenoyl-CoA + FADH2 (R03857, EC 1.3.8.7). Catalysed by acyl-CoA dehydrogenase: ACZ75_07665, ACZ75_11795.
(10) 2-trans-Dodecenoyl-CoA <=> (S)-3-Hydroxydodecanoyl-CoA. Reaction R04170. No gene is listed for this step.
(11) (S)-3-Hydroxydodecanoyl-CoA <=> 3-Oxododecanoyl-CoA. (S)-3-Hydroxydodecanoyl-CoA + NAD+ <=> 3-Oxododecanoyl-CoA + NADH + H+ (R04741, EC 1.1.1.35). Catalysed by 3-hydroxyacyl-CoA dehydrogenase: ACZ75_05995, ACZ75_16110.
(12) 3-Oxododecanoyl-CoA <=> Decanoyl-CoA + Acetyl-CoA. Decanoyl-CoA + Acetyl-CoA <=> CoA + 3-Oxododecanoyl-CoA (R04742, EC 2.3.1.16). Catalysed by acetyl-CoA acyltransferase: ACZ75_16100.
(13) Decanoyl-CoA <=> trans-Dec-2-enoyl-CoA. Decanoyl-CoA + FAD <=> trans-Dec-2-enoyl-CoA + FADH2 (R04754, EC 1.3.8.7). Catalysed by acyl-CoA dehydrogenase: ACZ75_07665, ACZ75_11795.
(14) trans-Dec-2-enoyl-CoA <=> (S)-Hydroxydecanoyl-CoA. Reaction R04744. No gene is listed for this step.
(15) (S)-Hydroxydecanoyl-CoA <=> 3-Oxodecanoyl-CoA. (S)-Hydroxydecanoyl-CoA + NAD+ <=> 3-Oxodecanoyl-CoA + NADH + H+ (R04743, EC 1.1.1.35). Catalysed by 3-hydroxyacyl-CoA dehydrogenase: ACZ75_05995, ACZ75_16110.
(16) 3-Oxodecanoyl-CoA <=> Octanoyl-CoA + Acetyl-CoA. Octanoyl-CoA + Acetyl-CoA <=> CoA + 3-Oxodecanoyl-CoA (R03778, EC 2.3.1.16). Catalysed by acetyl-CoA acyltransferase: ACZ75_16100.
(17) Octanoyl-CoA <=> trans-Oct-2-enoyl-CoA. Octanoyl-CoA + FAD <=> trans-Oct-2-enoyl-CoA + FADH2 (R03777, EC 1.3.8.7). Catalysed by acyl-CoA dehydrogenase: ACZ75_07665, ACZ75_11795.
(18) trans-Oct-2-enoyl-CoA <=> (S)-3-Hydroxyoctanoyl-CoA. Reaction R04746. No gene is listed for this step.
(19) (S)-3-Hydroxyoctanoyl-CoA <=> 3-Oxooctanoyl-CoA. (S)-3-Hydroxyoctanoyl-CoA + NAD+ <=> 3-Oxooctanoyl-CoA + NADH + H+ (R04745, EC 1.1.1.35). Catalysed by 3-hydroxyacyl-CoA dehydrogenase: ACZ75_05995, ACZ75_16110.
(20) 3-Oxooctanoyl-CoA <=> Hexanoyl-CoA + Acetyl-CoA. Hexanoyl-CoA + Acetyl-CoA <=> CoA + 3-Oxooctanoyl-CoA (R04747, EC 2.3.1.16). Catalysed by acetyl-CoA acyltransferase: ACZ75_16100.
(21) Hexanoyl-CoA <=> trans-Hex-2-enoyl-CoA. Hexanoyl-CoA + FAD <=> trans-Hex-2-enoyl-CoA + FADH2 (R04751, EC 1.3.8.1, 1.3.8.7). Catalysed by butyryl-CoA dehydrogenase: ACZ75_19690; acyl-CoA dehydrogenase: ACZ75_07665, ACZ75_11795.
(22) trans-Hex-2-enoyl-CoA <=> (S)-Hydroxyhexanoyl-CoA. Reaction R04749. No gene is listed for this step.
(23) (S)-Hydroxyhexanoyl-CoA <=> 3-Oxohexanoyl-CoA. (S)-Hydroxyhexanoyl-CoA + NAD+ <=> 3-Oxohexanoyl-CoA + NADH + H+ (R04748, EC 1.1.1.35). Catalysed by 3-hydroxyacyl-CoA dehydrogenase: ACZ75_05995, ACZ75_16110.
(24) 3-Oxohexanoyl-CoA <=> Butanoyl-CoA + Acetyl-CoA. Acetyl-CoA + Butanoyl-CoA <=> CoA + 3-Oxohexanoyl-CoA (R01177, EC 2.3.1.16, 2.3.1.9). Catalysed by acetyl-CoA C-acetyltransferase: ACZ75_04985, ACZ75_05445, ACZ75_18495, ACZ75_19700; acetyl-CoA acyltransferase: ACZ75_16100.
(25) Butanoyl-CoA <=> Crotonoyl-CoA. Butanoyl-CoA + FAD <=> FADH2 + Crotonoyl-CoA (R01175, EC 1.3.8.1, 1.3.8.7). Catalysed by butyryl-CoA dehydrogenase: ACZ75_19690; acyl-CoA dehydrogenase: ACZ75_07665, ACZ75_11795.
(26) Crotonoyl-CoA <=> (S)-3-Hydroxybutanoyl-CoA. Reaction R03026. No gene is listed for this step.
(27) (S)-3-Hydroxybutanoyl-CoA <=> Acetoacetyl-CoA. (S)-3-Hydroxybutanoyl-CoA + NAD+ <=> Acetoacetyl-CoA + NADH + H+ (R01975, EC 1.1.1.35). Catalysed by 3-hydroxyacyl-CoA dehydrogenase: ACZ75_05995, ACZ75_16110.
(28) Acetoacetyl-CoA <=> Acetyl-CoA. 2 Acetyl-CoA <=> CoA + Acetoacetyl-CoA (R00238, EC 2.3.1.16, 2.3.1.9). Catalysed by acetyl-CoA C-acetyltransferase: ACZ75_04985, ACZ75_05445, ACZ75_18495, ACZ75_19700; acetyl-CoA acyltransferase: ACZ75_16100.

[Reaction sequence 66 (genes listed for only part of it)]
(1) Uroporphyrinogen III <=> Precorrin 2. 2 S-Adenosyl-L-methionine + Uroporphyrinogen III <=> 2 S-Adenosyl-L-homocysteine + Precorrin 2 (R03194, EC 2.1.1.107). Catalysed by uroporphyrin-III C-methyltransferase: ACZ75_11380; uroporphyrin-III C-methyltransferase: ACZ75_09800.
(2) Precorrin 2 <=> Sirohydrochlorin. Reaction R03947. No gene is listed for this step.
(3) Sirohydrochlorin <=> Cobalt-sirohydrochlorin. Sirohydrochlorin + Cobalt ion <=> Cobalt-sirohydrochlorin + 2 H+ (R05807, EC 4.99.1.3). Catalysed by sirohydrochlorin cobaltochelatase: ACZ75_01840, ACZ75_11395.
(4) Cobalt-sirohydrochlorin <=> Cobalt-factor III. Cobalt-sirohydrochlorin + S-Adenosyl-L-methionine <=> Cobalt-factor III + S-Adenosyl-L-homocysteine (R05808, EC 2.1.1.151). Catalysed by precorrin-2/cobalt-factor-2 C20-methyltransferase: ACZ75_01860.
(5) Cobalt-factor III <=> Cobalt-precorrin 4. Reaction R11580. No gene is listed for this step.
(6) Cobalt-precorrin 4 <=> Cobalt-precorrin 5A. Cobalt-precorrin 4 + S-Adenosyl-L-methionine <=> Cobalt-precorrin 5A + S-Adenosyl-L-homocysteine (R05810, EC 2.1.1.271). Catalysed by precorrin-4/cobalt-precorrin-4 C11-methyltransferase: ACZ75_01835.
(7) Cobalt-precorrin 5A <=> Cobalt-precorrin 5B. Cobalt-precorrin 5A + H2O <=> Cobalt-precorrin 5B + Acetaldehyde (R07772, EC 3.7.1.12). Catalysed by cobalt-precorrin 5A hydrolase: ACZ75_01865, ACZ75_01870.
(8) Cobalt-precorrin 5B <=> Cobalt-precorrin 6. Cobalt-precorrin 5B + S-Adenosyl-L-methionine <=> Cobalt-precorrin 6 + S-Adenosyl-L-homocysteine (R07773, EC 2.1.1.195). Catalysed by cobalt-precorrin-5B (C1)-methyltransferase: ACZ75_01850.
(9) Cobalt-precorrin 6 <=> Cobalt-dihydro-precorrin 6. Reaction R05812. No gene is listed for this step.
(10) Cobalt-dihydro-precorrin 6 <=> Cobalt-precorrin 7. Cobalt-dihydro-precorrin 6 + S-Adenosyl-L-methionine <=> Cobalt-precorrin 7 + S-Adenosyl-L-homocysteine + CO2 (R07774, EC 2.1.1.196). Catalysed by precorrin-6B C5,15-methyltransferase / cobalt-precorrin-6B C5,C15-methyltransferase: ACZ75_01855.
(11) Cobalt-precorrin 7 <=> Cobalt-precorrin 8. Cobalt-precorrin 7 + S-Adenosyl-L-methionine <=> Cobalt-precorrin 8 + S-Adenosyl-L-homocysteine (R07775, EC 2.1.1.289). Catalysed by precorrin-6B C5,15-methyltransferase / cobalt-precorrin-6B C5,C15-methyltransferase: ACZ75_01855.
(12) Cobalt-precorrin 8 <=> Cobyrinate (R05814, EC 5.4.99.60). Catalysed by precorrin-8X/cobalt-precorrin-8 methylmutase: ACZ75_01845.
(13) Cobyrinate <=> Cob(II)yrinate a,c diamide. Cobyrinate + 2 L-Glutamine + 2 ATP + 2 H2O <=> Cob(II)yrinate a,c diamide + 2 L-Glutamate + 2 ADP + 2 Orthophosphate (R05815, EC 6.3.5.11). Catalysed by cobyrinic acid a,c-diamide synthase: ACZ75_15305.

[Reaction sequence 67 (genes listed for only part of it)]
(1) UDP-N-acetyl-alpha-D-glucosamine <=> UDP-3-O-(3-hydroxytetradecanoyl)-N-acetylglucosamine. (3R)-3-Hydroxytetradecanoyl-[acyl-carrier protein] + UDP-N-acetyl-alpha-D-glucosamine <=> Acyl-carrier protein + UDP-3-O-(3-hydroxytetradecanoyl)-N-acetylglucosamine (R04567, EC 2.3.1.129). Catalysed by UDP-N-acetylglucosamine acyltransferase: ACZ75_03590.
(2) UDP-3-O-(3-hydroxytetradecanoyl)-N-acetylglucosamine <=> UDP-3-O-(3-hydroxytetradecanoyl)-D-glucosamine. UDP-3-O-(3-hydroxytetradecanoyl)-N-acetylglucosamine + H2O <=> UDP-3-O-(3-hydroxytetradecanoyl)-D-glucosamine + Acetate (R04587, EC 3.5.1.108). Catalysed by UDP-3-O-[3-hydroxymyristoyl] N-acetylglucosamine deacetylase: ACZ75_13975.
(3) UDP-3-O-(3-hydroxytetradecanoyl)-D-glucosamine <=> UDP-2,3-bis(3-hydroxytetradecanoyl)glucosamine. UDP-3-O-(3-hydroxytetradecanoyl)-D-glucosamine + (3R)-3-Hydroxytetradecanoyl-[acyl-carrier protein] <=> UDP-2,3-bis(3-hydroxytetradecanoyl)glucosamine + Acyl-carrier protein (R04550, EC 2.3.1.191). Catalysed by UDP-3-O-[3-hydroxymyristoyl] glucosamine N-acyltransferase: ACZ75_03580.
(4) UDP-2,3-bis(3-hydroxytetradecanoyl)glucosamine <=> Lipid X. UDP-2,3-bis(3-hydroxytetradecanoyl)glucosamine + H2O <=> UMP + Lipid X (R04549, EC 3.6.1.54). Catalysed by UDP-2,3-diacylglucosamine hydrolase: ACZ75_08850.
(5) UDP-2,3-bis(3-hydroxytetradecanoyl)glucosamine + Lipid X <=> Lipid A disaccharide. UDP-2,3-bis(3-hydroxytetradecanoyl)glucosamine + Lipid X <=> UDP + Lipid A disaccharide (R04606, EC 2.4.1.182). Catalysed by lipid-A-disaccharide synthase: ACZ75_03595.
(6) Lipid A disaccharide <=> 2,3,2'3'-Tetrakis(3-hydroxytetradecanoyl)-D-glucosaminyl-1,6-beta-D-glucosamine 1,4'-bisphosphate. ATP + Lipid A disaccharide <=> ADP + 2,3,2'3'-Tetrakis(3-hydroxytetradecanoyl)-D-glucosaminyl-1,6-beta-D-glucosamine 1,4'-bisphosphate (R04657, EC 2.7.1.130). Catalysed by tetraacyldisaccharide 4'-kinase: ACZ75_11875.
(7) 2,3,2'3'-Tetrakis(3-hydroxytetradecanoyl)-D-glucosaminyl-1,6-beta-D-glucosamine 1,4'-bisphosphate <=> 3-Deoxy-D-manno-octulosonyl-lipid IV(A). 2,3,2'3'-Tetrakis(3-hydroxytetradecanoyl)-D-glucosaminyl-1,6-beta-D-glucosamine 1,4'-bisphosphate + CMP-3-deoxy-D-manno-octulosonate <=> 3-Deoxy-D-manno-octulosonyl-lipid IV(A) + CMP (R04658, EC 2.4.99.12). Catalysed by 3-deoxy-D-manno-octulosonic-acid transferase: ACZ75_23180.
(8) 3-Deoxy-D-manno-octulosonyl-lipid IV(A) <=> KDO2-lipid IVA. 3-Deoxy-D-manno-octulosonyl-lipid IV(A) + CMP-3-deoxy-D-manno-octulosonate <=> KDO2-lipid IVA + CMP (R05074, EC 2.4.99.13). Catalysed by 3-deoxy-D-manno-octulosonic-acid transferase: ACZ75_23180.
(9) KDO2-lipid IVA <=> Lauroyl-KDO2-lipid IV(A). Dodecanoyl-[acyl-carrier protein] + KDO2-lipid IVA <=> Lauroyl-KDO2-lipid IV(A) + Acyl-carrier protein (R05146, EC 2.3.1.241). Catalysed by Kdo2-lipid IVA lauroyltransferase/acyltransferase: ACZ75_17415, ACZ75_17420.
(10) Lauroyl-KDO2-lipid IV(A) <=> KDO2-lipid A. Reaction R05075. No gene is listed for this step.

[Reaction sequence 68 (genes listed for only part of it)]
(1) beta-D-Glucose 6-phosphate <=> D-Glucono-1,5-lactone 6-phosphate. beta-D-Glucose 6-phosphate + NADP+ <=> D-Glucono-1,5-lactone 6-phosphate + NADPH + H+ (R02736, EC 1.1.1.363, 1.1.1.49). Catalysed by glucose-6-phosphate 1-dehydrogenase: ACZ75_25455. Alternatively: beta-D-Glucose 6-phosphate + NAD+ <=> D-Glucono-1,5-lactone 6-phosphate + NADH + H+ (R10907, EC 1.1.1.363). Catalysed by glucose-6-phosphate 1-dehydrogenase: ACZ75_25455.
(2) D-Glucono-1,5-lactone 6-phosphate <=> 6-Phospho-D-gluconate. Reaction R02035. No gene is listed for this step.
(3) 6-Phospho-D-gluconate <=> D-Ribulose 5-phosphate. Reaction R01528 or R10221. No gene is listed for this step.
(4) D-Ribulose 5-phosphate <=> D-Xylulose 5-phosphate. Reaction R01529 (ACZ75_15400), as in step 4 of reaction sequence 32.
(5) From the product of step 3: D-Ribulose 5-phosphate <=> D-Ribose 5-phosphate. Reaction R01056 (ACZ75_25500), as in step 5 of reaction sequence 32.
(6) D-Ribose 5-phosphate + D-Xylulose 5-phosphate <=> Sedoheptulose 7-phosphate + D-Glyceraldehyde 3-phosphate. Reaction R01641 (ACZ75_13230), as in step 3 of reaction sequence 32.
(7) Sedoheptulose 7-phosphate + D-Glyceraldehyde 3-phosphate <=> D-Erythrose 4-phosphate + D-Fructose 6-phosphate. Reaction R08575 (ACZ75_25420), as in step 2 of reaction sequence 32.
(8) D-Erythrose 4-phosphate + D-Xylulose 5-phosphate <=> D-Fructose 6-phosphate + D-Glyceraldehyde 3-phosphate. Reaction R01067 (ACZ75_13230), as in step 1 of reaction sequence 32.
(9) D-Fructose 6-phosphate <=> alpha-D-Glucose 6-phosphate. Reaction R13199 (ACZ75_25465), as in step 2 of reaction sequence 7.
(10) alpha-D-Glucose 6-phosphate <=> beta-D-Glucose 6-phosphate (R02739, EC 5.1.3.15, 5.3.1.9). Catalysed by glucose-6-phosphate 1-epimerase: ACZ75_23330; glucose-6-phosphate isomerase: ACZ75_25465.

[Reaction sequence 69 (genes listed for only part of it)]
(1) L-Aspartate <=> 4-Phospho-L-aspartate. Reaction R00480 (ACZ75_08815), as in step 1 of reaction sequence 8.
(2) 4-Phospho-L-aspartate <=> L-Aspartate 4-semialdehyde. Reaction R02291 (ACZ75_26010), as in step 2 of reaction sequence 8.
(3) L-Aspartate 4-semialdehyde <=> L-Homoserine. Reaction R01773 (ACZ75_26265), as in step 3 of reaction sequence 24. Alternatively: Reaction R01775 (ACZ75_26265), as in step 3 of reaction sequence 24.
(4) L-Homoserine <=> O-Succinyl-L-homoserine. Succinyl-CoA + L-Homoserine <=> CoA + O-Succinyl-L-homoserine (R01777, EC 2.3.1.46). Catalysed by homoserine O-acetyltransferase/O-succinyltransferase: metX (ACZ75_15070).
(5) O-Succinyl-L-homoserine <=> L-Cystathionine. Reaction R03260. No gene is listed for this step.
(6) From the product of step 3: L-Homoserine <=> O-Phospho-L-homoserine. Reaction R01771 (ACZ75_14605), as in step 4 of reaction sequence 24.
(7) O-Phospho-L-homoserine <=> L-Cystathionine. Reaction R13363. No gene is listed for this step.
(8) L-Cystathionine <=> L-Homocysteine. L-Cystathionine + H2O <=> L-Homocysteine + Ammonia + Pyruvate (R01286, EC 4.4.1.13). Catalysed by cysteine-S-conjugate beta-lyase: ACZ75_07445.
(9) L-Homocysteine <=> L-Methionine. 5-Methyltetrahydrofolate + L-Homocysteine <=> Tetrahydrofolate + L-Methionine (R00946, EC 2.1.1.13). Catalysed by 5-methyltetrahydrofolate--homocysteine methyltransferase: ACZ75_14895. Alternatively: 5-Methyltetrahydropteroyltri-L-glutamate + L-Homocysteine <=> Tetrahydropteroyltri-L-glutamate + L-Methionine (R04405, EC 2.1.1.14). Catalysed by 5-methyltetrahydropteroyltriglutamate--homocysteine methyltransferase: ACZ75_18505.

[Reaction sequence 70 (genes listed for only part of it)]
(1) Acetyl-CoA <=> Pyruvate. Reaction R01196 or R10866. No gene is listed for this step.
(2) Pyruvate <=> Phosphoenolpyruvate. ATP + Pyruvate + H2O <=> AMP + Phosphoenolpyruvate + Orthophosphate (R00199, EC 2.7.9.2). Catalysed by pyruvate, water dikinase: ACZ75_03700.
(3) Phosphoenolpyruvate <=> Oxaloacetate. Orthophosphate + Oxaloacetate <=> H2O + Phosphoenolpyruvate + CO2 (R00345, EC 4.1.1.31). Catalysed by phosphoenolpyruvate carboxylase: ACZ75_09815.
(4) Oxaloacetate <=> (S)-Malate. Reaction R00342 (ACZ75_26580), as in step 10 of reaction sequence 3.
(5) (S)-Malate <=> Fumarate. Reaction R01082 (ACZ75_12935, ACZ75_12300), as in step 9 of reaction sequence 3.
(6) Fumarate <=> Succinate. Reaction R02164 (ACZ75_26600, sdhB, ACZ75_26590, ACZ75_26595), as in step 8 of reaction sequence 3.
(7) Succinate <=> Succinyl-CoA. Reaction R00405 (ACZ75_22010, sucC), as in step 7 of reaction sequence 3.
(8) Succinyl-CoA <=> 2-Oxoglutarate. Reaction R01197. No gene is listed for this step.
(9) 2-Oxoglutarate <=> Isocitrate. Reaction R00267 (ACZ75_11520), as in step 3 of reaction sequence 3.
(10) Isocitrate <=> cis-Aconitate. Reaction R01900 (acnA), as in step 2 of reaction sequence 3.
(11) cis-Aconitate <=> Citrate. Reaction R01325 (acnA), as in step 2 of reaction sequence 3.
(12) Citrate <=> (3S)-Citryl-CoA. Reaction R01322. No gene is listed for this step.
(13) (3S)-Citryl-CoA <=> Oxaloacetate + Acetyl-CoA. Reaction R00354. No gene is listed for this step.

[Reaction sequence 71 (genes listed for only part of it)]
(1) Malonyl-[acyl-carrier protein] <=> Malonyl-[acp] methyl ester. S-Adenosyl-L-methionine + Malonyl-[acyl-carrier protein] <=> S-Adenosyl-L-homocysteine + Malonyl-[acp] methyl ester (R09543, EC 2.1.1.197). Catalysed by malonyl-CoA O-methyltransferase: ACZ75_14335.
(2) Malonyl-[acp] methyl ester <=> 3-Ketoglutaryl-[acp] methyl ester. Malonyl-[acp] methyl ester + Malonyl-[acyl-carrier protein] <=> 3-Ketoglutaryl-[acp] methyl ester + CO2 + Acyl-carrier protein (R10115, EC 2.3.1.179, 2.3.1.41). Catalysed by 3-oxoacyl-[acyl-carrier-protein] synthase I: ACZ75_26410; 3-oxoacyl-[acyl-carrier-protein] synthase II: ACZ75_01690, ACZ75_19130, ACZ75_26425.
(3) 3-Ketoglutaryl-[acp] methyl ester <=> 3-Hydroxyglutaryl-[acp] methyl ester. 3-Ketoglutaryl-[acp] methyl ester + NADPH + H+ <=> 3-Hydroxyglutaryl-[acp] methyl ester + NADP+ (R10116, EC 1.1.1.100). Catalysed by 3-oxoacyl-[acyl-carrier protein] reductase: fabG, ACZ75_11270, ACZ75_14200.
(4) 3-Hydroxyglutaryl-[acp] methyl ester <=> Enoylglutaryl-[acp] methyl ester. 3-Hydroxyglutaryl-[acp] methyl ester <=> Enoylglutaryl-[acp] methyl ester + H2O (R10117, EC 4.2.1.59). Catalysed by 3-hydroxyacyl-[acyl-carrier-protein] dehydratase: fabZ.
(5) Enoylglutaryl-[acp] methyl ester <=> Glutaryl-[acp] methyl ester. Enoylglutaryl-[acp] methyl ester + NADPH + H+ <=> Glutaryl-[acp] methyl ester + NADP+ (R10118, EC 1.3.1.10). Catalysed by enoyl-[acyl-carrier protein] reductase I: ACZ75_09415, ACZ75_13025.
(6) Glutaryl-[acp] methyl ester <=> 3-Ketopimeloyl-[acp] methyl ester. Glutaryl-[acp] methyl ester + Malonyl-[acyl-carrier protein] <=> 3-Ketopimeloyl-[acp] methyl ester + CO2 + Acyl-carrier protein (R10119, EC 2.3.1.179, 2.3.1.41). Catalysed by 3-oxoacyl-[acyl-carrier-protein] synthase I: ACZ75_26410; 3-oxoacyl-[acyl-carrier-protein] synthase II: ACZ75_01690, ACZ75_19130, ACZ75_26425.
(7) 3-Ketopimeloyl-[acp] methyl ester <=> 3-Hydroxypimeloyl-[acp] methyl ester. 3-Ketopimeloyl-[acp] methyl ester + NADPH + H+ <=> 3-Hydroxypimeloyl-[acp] methyl ester + NADP+ (R10120, EC 1.1.1.100). Catalysed by 3-oxoacyl-[acyl-carrier protein] reductase: fabG, ACZ75_11270, ACZ75_14200.
(8) 3-Hydroxypimeloyl-[acp] methyl ester <=> Enoylpimeloyl-[acp] methyl ester. 3-Hydroxypimeloyl-[acp] methyl ester <=> Enoylpimeloyl-[acp] methyl ester + H2O (R10121, EC 4.2.1.59). Catalysed by 3-hydroxyacyl-[acyl-carrier-protein] dehydratase: fabZ.
(9) Enoylpimeloyl-[acp] methyl ester <=> Pimeloyl-[acyl-carrier protein] methyl ester. Enoylpimeloyl-[acp] methyl ester + NADPH + H+ <=> Pimeloyl-[acyl-carrier protein] methyl ester + NADP+ (R10122, EC 1.3.1.10). Catalysed by enoyl-[acyl-carrier protein] reductase I: ACZ75_09415, ACZ75_13025.
(10) Pimeloyl-[acyl-carrier protein] methyl ester <=> Pimeloyl-[acyl-carrier protein]. Reaction R09725. No gene is listed for this step.

[Reaction sequence 72 (genes listed for only part of it)]
(1) D-Glyceraldehyde 3-phosphate + Pyruvate <=> 1-Deoxy-D-xylulose 5-phosphate. Pyruvate + D-Glyceraldehyde 3-phosphate <=> 1-Deoxy-D-xylulose 5-phosphate + CO2 (R05636, EC 2.2.1.7). Catalysed by 1-deoxy-D-xylulose-5-phosphate synthase: ACZ75_14550.
(2) 1-Deoxy-D-xylulose 5-phosphate <=> 2-C-Methyl-D-erythritol 4-phosphate. 2-C-Methyl-D-erythritol 4-phosphate + NADP+ <=> 1-Deoxy-D-xylulose 5-phosphate + NADPH + H+ (R05688, EC 1.1.1.267). Catalysed by 1-deoxy-D-xylulose-5-phosphate reductoisomerase: ACZ75_03560.
(3) 2-C-Methyl-D-erythritol 4-phosphate <=> 4-(Cytidine 5'-diphospho)-2-C-methyl-D-erythritol. 2-C-Methyl-D-erythritol 4-phosphate + CTP <=> 4-(Cytidine 5'-diphospho)-2-C-methyl-D-erythritol + Diphosphate (R05633, EC 2.7.7.60). Catalysed by 2-C-methyl-D-erythritol 4-phosphate cytidylyltransferase: ACZ75_00695.
(4) 4-(Cytidine 5'-diphospho)-2-C-methyl-D-erythritol <=> 2-Phospho-4-(cytidine 5'-diphospho)-2-C-methyl-D-erythritol. 4-(Cytidine 5'-diphospho)-2-C-methyl-D-erythritol + ATP <=> 2-Phospho-4-(cytidine 5'-diphospho)-2-C-methyl-D-erythritol + ADP (R05634, EC 2.7.1.148). Catalysed by 4-diphosphocytidyl-2-C-methyl-D-erythritol kinase: ipk (ACZ75_16380).
(5) 2-Phospho-4-(cytidine 5'-diphospho)-2-C-methyl-D-erythritol <=> 2-C-Methyl-D-erythritol 2,4-cyclodiphosphate. 2-Phospho-4-(cytidine 5'-diphospho)-2-C-methyl-D-erythritol <=> 2-C-Methyl-D-erythritol 2,4-cyclodiphosphate + CMP (R05637, EC 4.6.1.12). Catalysed by 2-C-methyl-D-erythritol 2,4-cyclodiphosphate synthase: ACZ75_00700.
(6) 2-C-Methyl-D-erythritol 2,4-cyclodiphosphate <=> 1-Hydroxy-2-methyl-2-butenyl 4-diphosphate. 2-C-Methyl-D-erythritol 2,4-cyclodiphosphate + 2 Reduced ferredoxin <=> 1-Hydroxy-2-methyl-2-butenyl 4-diphosphate + H2O + 2 Oxidized ferredoxin (R08689, EC 1.17.7.1). Catalysed by (E)-4-hydroxy-3-methylbut-2-enyl-diphosphate synthase: ispG (ACZ75_26750). Alternatively: 1-Hydroxy-2-methyl-2-butenyl 4-diphosphate + H2O + Oxidized flavodoxin <=> 2-C-Methyl-D-erythritol 2,4-cyclodiphosphate + Reduced flavodoxin (R10859, EC 1.17.7.3). Catalysed by (E)-4-hydroxy-3-methylbut-2-enyl-diphosphate synthase: ispG.
(7) 1-Hydroxy-2-methyl-2-butenyl 4-diphosphate <=> Isopentenyl diphosphate. 1-Hydroxy-2-methyl-2-butenyl 4-diphosphate + 2 Reduced ferredoxin + 2 H+ <=> Isopentenyl diphosphate + 2 Oxidized ferredoxin + H2O (R05884, EC 1.17.7.4). Catalysed by 4-hydroxy-3-methylbut-2-en-1-yl diphosphate reductase: ispH (ACZ75_24730).
(8) Isopentenyl diphosphate <=> Dimethylallyl diphosphate. Reaction R01123. No gene is listed for this step.

[Reaction sequence 73 (genes listed for only part of it)]
(1) Phenylacetic acid <=> Phenylacetyl-CoA. ATP + Phenylacetic acid + CoA <=> AMP + Diphosphate + Phenylacetyl-CoA (R02539, EC 6.2.1.30). Catalysed by phenylacetate-CoA ligase: ACZ75_22660.
(2) Phenylacetyl-CoA <=> 2-(1,2-Epoxy-1,2-dihydrophenyl)acetyl-CoA. Phenylacetyl-CoA + Oxygen + NADPH + H+ <=> 2-(1,2-Epoxy-1,2-dihydrophenyl)acetyl-CoA + H2O + NADP+ (R09838, EC 1.14.13.149). Catalysed by ring-1,2-phenylacetyl-CoA epoxidase subunit PaaA: ACZ75_22620; ring-1,2-phenylacetyl-CoA epoxidase subunit PaaB: paaB (ACZ75_22625); ring-1,2-phenylacetyl-CoA epoxidase subunit PaaC: ACZ75_22630; ring-1,2-phenylacetyl-CoA epoxidase subunit PaaD: ACZ75_22635; ring-1,2-phenylacetyl-CoA epoxidase subunit PaaE: ACZ75_22640.
(3) 2-(1,2-Epoxy-1,2-dihydrophenyl)acetyl-CoA <=> 2-Oxepin-2(3H)-ylideneacetyl-CoA (R09837, EC 5.3.3.18). Catalysed by 2-(1,2-epoxy-1,2-dihydrophenyl)acetyl-CoA isomerase: ACZ75_22645.
(4) 2-Oxepin-2(3H)-ylideneacetyl-CoA <=> 3-Oxo-5,6-dehydrosuberyl-CoA semialdehyde. 2-Oxepin-2(3H)-ylideneacetyl-CoA + H2O <=> 3-Oxo-5,6-dehydrosuberyl-CoA semialdehyde (R09836, EC 3.3.2.12). Catalysed by oxepin-CoA hydrolase / 3-oxo-5,6-dehydrosuberyl-CoA semialdehyde dehydrogenase: ACZ75_22675.
(5) 3-Oxo-5,6-dehydrosuberyl-CoA semialdehyde <=> 3-Oxo-5,6-dehydrosuberyl-CoA. 3-Oxo-5,6-dehydrosuberyl-CoA semialdehyde + NADP+ + H2O <=> 3-Oxo-5,6-dehydrosuberyl-CoA + NADPH + H+ (R09820, EC 1.2.1.91). Catalysed by oxepin-CoA hydrolase / 3-oxo-5,6-dehydrosuberyl-CoA semialdehyde dehydrogenase: ACZ75_22675.
(6) 3-Oxo-5,6-dehydrosuberyl-CoA <=> 5-Carboxy-2-pentenoyl-CoA. 3-Oxo-5,6-dehydrosuberyl-CoA + CoA <=> 5-Carboxy-2-pentenoyl-CoA + Acetyl-CoA (R09839, EC 2.3.1.223). Catalysed by 2-(1,2-epoxy-1,2-dihydrophenyl)acetyl-CoA isomerase: ACZ75_22645.
(7) 5-Carboxy-2-pentenoyl-CoA <=> (3S)-3-Hydroxyadipyl-CoA. Reaction R06942. No gene is listed for this step.
(8) (3S)-3-Hydroxyadipyl-CoA <=> 3-Oxoadipyl-CoA. (3S)-3-Hydroxyadipyl-CoA + NAD+ <=> 3-Oxoadipyl-CoA + NADH + H+ (R06941, EC 1.1.1.157). Catalysed by 3-hydroxybutyryl-CoA dehydrogenase: ACZ75_04795, ACZ75_22650.
(9) 3-Oxoadipyl-CoA <=> Succinyl-CoA. Succinyl-CoA + Acetyl-CoA <=> CoA + 3-Oxoadipyl-CoA (R00829, EC 2.3.1.16). Catalysed by acetyl-CoA acyltransferase: ACZ75_16100.

[Reaction sequence 74 (genes listed for only part of it)]
(1) Uroporphyrinogen III <=> Precorrin 2. Reaction R03194 (ACZ75_11380, ACZ75_09800), as in step 1 of reaction sequence 66.
(2) Precorrin 2 <=> Precorrin 3A. S-Adenosyl-L-methionine + Precorrin 2 <=> S-Adenosyl-L-homocysteine + Precorrin 3A + H+ (R03948, EC 2.1.1.130). Catalysed by precorrin-2/cobalt-factor-2 C20-methyltransferase: ACZ75_01860.
(3) Precorrin 3A <=> Precorrin 3B. Reaction R05217. No gene is listed for this step.
(4) Precorrin 3B <=> Precorrin 4. Reaction R05180. No gene is listed for this step.
(5) Precorrin 4 <=> Precorrin 5. S-Adenosyl-L-methionine + Precorrin 4 <=> S-Adenosyl-L-homocysteine + Precorrin 5 (R05181, EC 2.1.1.133). Catalysed by precorrin-4/cobalt-precorrin-4 C11-methyltransferase: ACZ75_01835.
(6) Precorrin 5 <=> Precorrin 6X. Reaction R05219. No gene is listed for this step.
(7) Precorrin 6X <=> Precorrin 6Y. Reaction R05150. No gene is listed for this step.
(8) Precorrin 6Y <=> Precorrin 8X. 2 S-Adenosyl-L-methionine + Precorrin 6Y <=> 2 S-Adenosyl-L-homocysteine + Precorrin 8X + CO2 (R05149, EC 2.1.1.132). Catalysed by precorrin-6B C5,15-methyltransferase / cobalt-precorrin-6B C5,C15-methyltransferase: ACZ75_01855.
(9) Precorrin 8X <=> Hydrogenobyrinate (R05177, EC 5.4.99.61). Catalysed by precorrin-8X/cobalt-precorrin-8 methylmutase: ACZ75_01845.
(10) Hydrogenobyrinate <=> Hydrogenobyrinate a,c diamide. Hydrogenobyrinate + 2 L-Glutamine + 2 ATP + 2 H2O <=> Hydrogenobyrinate a,c diamide + 2 Orthophosphate + 2 L-Glutamate + 2 ADP (R05224, EC 6.3.5.9). Catalysed by cobyrinic acid a,c-diamide synthase: ACZ75_15305.
(11) Hydrogenobyrinate a,c diamide <=> Cob(II)yrinate a,c diamide. Hydrogenobyrinate a,c diamide + Cobalt ion + ATP + H2O <=> Cob(II)yrinate a,c diamide + Orthophosphate + ADP + H+ (R05227, EC 6.6.1.2). Catalysed by cobaltochelatase CobN: ACZ75_18205.

[Reaction sequence 75 (genes listed for only part of it)]
(1) Glycine <=> L-Serine. 5,10-Methylenetetrahydrofolate + Glycine + H2O <=> Tetrahydrofolate + L-Serine (R00945, EC 2.1.2.1). Catalysed by glycine hydroxymethyltransferase: glyA (ACZ75_10665).
(2) L-Serine <=> Hydroxypyruvate. Reaction R00588. No gene is listed for this step.
(3) Hydroxypyruvate <=> D-Glycerate. D-Glycerate + NAD+ <=> Hydroxypyruvate + NADH + H+ (R01388, EC 1.1.1.29, 1.1.1.81). Catalysed by glycerate dehydrogenase: ACZ75_08360; glyoxylate/hydroxypyruvate reductase: ACZ75_19560.

Name of this pathway: Metabolic pathways - Massilia sp. NR 4-1
KEGG pathway mnr01100
